One subsystem of Path2Models BMID000000140430, a genome-scale metabolic model of Methylomicrobium alcaliphilum (strain DSM 19304 / NCIMB 14124 / VKM B-2133 / 20Z): 24 reactions and 40 genes.
The model assigns no subsystems; reactions are grouped by the KEGG pathway of their KEGG reaction, so a group may be only a fragment of its pathway. Arrows are two-way because the pipeline did not curate directions.

- H(+) + oxalatosuccinate(3-) ⇌ CO(2) + 2-oxoglutarate in the intracellular. oxalosuccinate carboxy-lyase (2-oxoglutarate-forming) (EC 1.1.1.41, 1.1.1.42, 4.1.1.-), encoded by MEALZ_3844 or MEALZ_3026.
- 2 H(+) + CO(2) + 2 reduced ferredoxin + succinyl-CoA(5-) ⇌ CoA + 2 oxidized ferredoxin + 2-oxoglutarate in the intracellular. 2-oxoglutarate:ferredoxin oxidoreductase (decarboxylating) (EC 1.2.7.3), encoded by MEALZ_0287 or MEALZ_0288 or MEALZ_1357 or MEALZ_1578 or MEALZ_1579 or MEALZ_1580.
- 2 H(+) + 2-oxoglutarate + Thiamine diphosphate ⇌ CO(2) + 3-Carboxy-1-hydroxypropyl-ThPP in the intracellular. R00621 (EC 1.2.4.2), encoded by MEALZ_1580 or MEALZ_0287 or MEALZ_0288 or MEALZ_1357 or MEALZ_1578 or MEALZ_1579.
- [Dihydrolipoyllysine-residue succinyltransferase] S-succinyldihydrolipoyllysine + Thiamine diphosphate ⇌ 3-Carboxy-1-hydroxypropyl-ThPP + Enzyme N6-(lipoyl)lysine in the intracellular. R03316 (EC 1.2.4.2), encoded by MEALZ_1580 or MEALZ_0287 or MEALZ_0288 or MEALZ_1357 or MEALZ_1578 or MEALZ_1579.
- H(+) + [Dihydrolipoyllysine-residue acetyltransferase] S-acetyldihydrolipoyllysine + Thiamine diphosphate ⇌ 2-Hydroxyethyl-ThPP + Enzyme N6-(lipoyl)lysine in the intracellular. R03270 (EC 1.2.4.1), encoded by MEALZ_1359 or MEALZ_1357 or MEALZ_1358 or MEALZ_1578.
- H(+) + H(+) + pyruvate + Thiamine diphosphate ⇌ CO(2) + 2-Hydroxyethyl-ThPP in the intracellular. pyruvate:thiamin diphosphate acetaldehydetransferase (decarboxylating) (EC 1.2.4.1, 2.2.1.6, 4.1.1.1), encoded by MEALZ_1359 or MEALZ_3315 or MEALZ_3316 or MEALZ_1357 or MEALZ_1358 or MEALZ_1578 or MetaCyc_GJFB_1372_MONOMER or MetaCyc_GJFB_1373_MONOMER.
- NAD(+) + isocitrate(3-) ⇌ NADH(2-) + CO(2) + 2-oxoglutarate in the intracellular. Isocitrate:NAD+ oxidoreductase (decarboxylating) (EC 1.1.1.286, 1.1.1.41), encoded by MEALZ_3026 or MEALZ_3844.
- H(+) + CO(2) + reduced ferredoxin + acetyl-CoA(4-) ⇌ CoA + oxidized ferredoxin + pyruvate in the intracellular. pyruvate:ferredoxin 2-oxidoreductase (CoA-acetylating) (EC 1.2.7.-, 1.2.7.1), encoded by MEALZ_1357 or MEALZ_1358 or MEALZ_1359 or MEALZ_1578 or MEALZ_3939.
- pyruvate + ATP + bicarbonate ⇌ H(+) + oxaloacetate + ADP + phosphate in the intracellular. Pyruvate:carbon-dioxide ligase (ADP-forming) (EC 6.4.1.1), encoded by MEALZ_2339 or MEALZ_2340 or MEALZ_0543 or MEALZ_0544 or MEALZ_2663.
- H2O + acetyl-CoA(4-) + oxaloacetate ⇌ H(+) + CoA + citrate in the intracellular. acetyl-CoA:oxaloacetate C-acetyltransferase (thioester-hydrolysing) (EC 2.3.3.1, 2.3.3.3, 4.1.3.7), encoded by MEALZ_1360 or MEALZ_3024 or MEALZ_3217 or MetaCyc_GJFB_1374_MONOMER or MetaCyc_GJFB_3039_MONOMER.
- H2O + cis-aconitate(3-) ⇌ citrate in the intracellular. citrate hydro-lyase (cis-aconitate-forming) (EC 4.2.1.3, 4.2.1.4), encoded by MEALZ_0310 or MEALZ_3025 or MetaCyc_GJFB_314_MONOMER or MetaCyc_GJFB_3040_MONOMER.
- CoA + citrate + ATP ⇌ acetyl-CoA(4-) + oxaloacetate + ADP + phosphate in the intracellular. acetyl-CoA:oxaloacetate C-acetyltransferase [(pro-S)-carboxymethyl-forming, ADP-phosphorylating] (EC 2.3.3.8, 4.1.3.6), encoded by MEALZ_1360 or MEALZ_3024 or MEALZ_3217.
- dihydrolipoylprotein + acetyl-CoA(4-) ⇌ CoA + [Dihydrolipoyllysine-residue acetyltransferase] S-acetyldihydrolipoyllysine in the intracellular. acetyl-CoA:enzyme N6-(dihydrolipoyl)lysine S-acetyltransferase (EC 2.3.1.12), encoded by MEALZ_1358 or MEALZ_1357 or MEALZ_1359 or MEALZ_1578.
- H(+) + NADH(2-) + oxaloacetate ⇌ NAD(+) + (S)-malate in the intracellular. (S)-malate:NAD+ oxidoreductase (EC 1.1.1.299, 1.1.1.37, 1.1.1.38), encoded by MEALZ_3220.
- H2O + fumarate(2-) ⇌ (S)-malate in the intracellular. (S)-malate hydro-lyase (fumarate-forming) (EC 4.2.1.2), encoded by MEALZ_0281 or MEALZ_1827 or MetaCyc_GJFB_285_MONOMER or MetaCyc_GJFB_1844_MONOMER.
- H(+) + NADH(2-) + Enzyme N6-(lipoyl)lysine ⇌ dihydrolipoylprotein + NAD(+) in the intracellular. enzyme N6-(dihydrolipoyl)lysine:NAD+ oxidoreductase (EC 1.8.1.4), encoded by MEALZ_1357 or MEALZ_1578 or MEALZ_0287 or MEALZ_0288 or MEALZ_1579 or MEALZ_1580 or MEALZ_1358 or MEALZ_1359.
- dihydrolipoylprotein + succinyl-CoA(5-) ⇌ CoA + [Dihydrolipoyllysine-residue succinyltransferase] S-succinyldihydrolipoyllysine in the intracellular. succinyl-CoA:enzyme N6-(dihydrolipoyl)lysine S-succinyltransferase (EC 2.3.1.61), encoded by MEALZ_1579 or MEALZ_0287 or MEALZ_0288 or MEALZ_1357 or MEALZ_1578 or MEALZ_1580.
- CO(2) + ADP + phosphoenolpyruvate ⇌ ATP + oxaloacetate in the intracellular. ATP:oxaloacetate carboxy-lyase (transphosphorylating;phosphoenolpyruvate-forming) (EC 4.1.1.49), no gene assigned.
- H(+) + oxalatosuccinate(3-) + NADPH ⇌ NADP(+) + isocitrate(3-) in the intracellular. Isocitrate:NADP+ oxidoreductase (EC 1.1.1.42), encoded by MEALZ_3844 or MEALZ_3026.
- H2O + cis-aconitate(3-) ⇌ isocitrate(3-) in the intracellular. isocitrate hydro-lyase (cis-aconitate-forming) (EC 4.2.1.3), encoded by MEALZ_0310 or MEALZ_3025.
- ADP + phosphate + succinyl-CoA(5-) ⇌ CoA + succinate(2-) + ATP in the intracellular. Succinate:CoA ligase (ADP-forming) (EC 6.2.1.4, 6.2.1.5), encoded by MEALZ_3290 or MEALZ_3291.
- H(+) + CoA + succinate(2-) + GTP ⇌ GDP(2-) + phosphate + succinyl-CoA(5-) in the intracellular. Succinate:CoA ligase (GDP-forming) (EC 6.2.1.4), encoded by MEALZ_3290 or MEALZ_3291.
- H(+) + phosphate + IDP + succinyl-CoA(5-) ⇌ CoA + succinate(2-) + ITP(3-) in the intracellular. Succinate:CoA ligase (IDP-forming) (EC 6.2.1.4), encoded by MEALZ_3290 or MEALZ_3291.
- succinate(2-) + Ubiquinone ⇌ Ubiquinol + fumarate(2-) in the intracellular. Succinate:ubiquinone oxidoreductase (EC 1.3.5.1), encoded by MEALZ_2679 or MEALZ_2680 or MEALZ_2681 or MEALZ_2682.

Subsystem: Citrate cycle (TCA cycle)